One subsystem of EMBL GEMs Veillonella parvula DSM 2008, a genome-scale metabolic model of Veillonella parvula DSM 2008: 5 reactions and 3 genes.
The model file names no subsystems; reactions are grouped by the subsystem or pathway that their identifiers have in BiGG, VMH, KEGG or MetaCyc, so a group may be only a fragment of its pathway.

- L-Glutamine + H2O → L-Glutamate + Ammonium in the periplasm. Glutaminase (EC 6.3.5.5), encoded by CKV63_RS01390.
- ATP + L-Glutamate + Ammonium → ADP + L-Glutamine + H+ + Phosphate in the cytosol. Glutamine synthetase (EC 6.3.1.2), encoded by CKV63_RS04545.
- L-Glutamine + H2O → L-Glutamate + Ammonium in the cytosol. Glutaminase (EC 6.3.5.5), encoded by CKV63_RS01390.
- L-Glutamate + H2O + NAD+ → 2-Oxoglutarate + H+ + NADH + Ammonium in the cytosol. Glutamate dehydrogenase  NAD (EC 1.4.1.4), encoded by CKV63_RS08000.
- L-Glutamate + H2O + NADP+ ⇌ 2-Oxoglutarate + H+ + NADPH + Ammonium in the cytosol. Glutamate dehydrogenase (NADP) (EC 1.4.1.4), encoded by CKV63_RS08000.

Subsystem: Glutamate metabolism